1196177.3 (emmamglass/PATHGENN): Biotin metabolism
Organism: Listeria monocytogenes serotype 1/2a str. 95-0093
3 reactions and 3 genes.
The model file names no subsystems; reactions are grouped by the subsystem or pathway that their identifiers have in BiGG, VMH, KEGG or MetaCyc, so a group may be only a fragment of its pathway.
Identifiers like wci:WS105_0555 are KEGG genes, often of other species, which seem to stand in for this genome's matching genes.

1. Biotin:CoA ligase (AMP-forming) (rxn00792_c), EC 6.2.1.11, 6.3.4.10, 6.3.4.11
   BIOT + ATP -> Biotinyl-5-AMP + PPi  (cytosol)
   Genes: wci:WS105_0555 or lmo:lmo1904

2. Biotinyl-5'-AMP:apo-[carboxylase] ligase (AMP-forming) (rxn06864_c), EC 6.3.4.10, 6.3.4.11, 6.3.4.15
   Apo-[carboxylase] + Biotinyl-5-AMP <-> AMP + 2 H+ + Holo-[carboxylase]  (cytosol)
   Genes: wci:WS105_0555 or lmo:lmo1904

3. 7,8-Diaminononanoate:carbon-dioxide cyclo-ligase (rxn27785_c), EC 6.3.3.3
   7-8-Diaminononanoate + ATP + CO2 -> Dethiobiotin + ADP + Phosphate + 3 H+  (cytosol)
   Genes: sgl:SG1466